1263040.0 (lanl/friendlyNets), a genome-scale metabolic model of Phocaeicola coprocola CAG:162: subsystems with one or two reactions
The model file names no subsystems; reactions are grouped by the subsystem or pathway that their identifiers have in BiGG, VMH, KEGG or MetaCyc, so a group may be only a fragment of its pathway.

S-adenosyl-L-methionine cycle I
1. S-ribosylhomocysteine lyase (rxn05958_c0), EC 4.4.1.21
   S-Ribosylhomocysteine → Homocysteine + 4-5-dihydroxy-2-3-pentanedione  (cytosol)
   Genes: CDA70369.1

superpathway of (Kdo)2-lipid A biosynthesis
1. D-arabinose-5-phosphate aldose-ketose-isomerase (rxn01117_c0), EC 5.3.1.13
   D-Arabinose5-phosphate ⇌ D-Ribulose5-phosphate  (cytosol)
   Genes: CDA70959.1

Taurine and hypotaurine metabolism
1. ATP:acetate phosphotransferase (rxn00225_c0), EC 2.7.2.1, 2.7.2.15
   ATP + Acetate ⇌ Acetylphosphate + ADP  (cytosol)
   Genes: CDA70619.1
2. acetyl-CoA:phosphate acetyltransferase (rxn00173_c0), EC 2.3.1.8
   Phosphate + Acetyl-CoA ⇌ CoA + Acetylphosphate  (cytosol)
   Genes: CDA70620.1

2-deoxy-D-glucose 6-phosphate degradation
1. 2-deoxy-D-gluconate 3-dehydrogenase (rxn02842_c0), EC 1.1.1.125
   2-Deoxy-D-gluconate + NAD ⇌ 3-Dehydro-2-deoxy-D-gluconate + NADH + H+  (cytosol)
   Genes: CDA71939.1 or CDA72109.1

spermine and spermidine degradation I
1. Spermidine acetyltransferase (rxn09264_c0), EC 2.3.1.57
   Spermidine + Acetyl-CoA → N1-Acetylspermidine + CoA + H+  (cytosol)
   Genes: CDA72443.1

Inositol phosphate metabolism
1. 1D-myo-Inositol 1-phosphate phosphohydrolase (rxn00881_c0), EC 3.1.3.25
   Inositol 1-phosphate + H2O → L-Inositol + Phosphate  (cytosol)
   Genes: CDA71753.1
2. 1D-myo-Inositol 4-phosphate phosphohydrolase (rxn00882_c0), EC 3.1.3.25
   Inositol 4-phosphate + H2O → Phosphate + L-Inositol  (cytosol)
   Genes: CDA71753.1

Phenylalanine metabolism
1. acetaldehyde:NAD+ oxidoreductase (CoA-acetylating) (rxn00171_c0), EC 1.2.1.10
   Acetaldehyde + NAD + CoA ⇌ NADH + Acetyl-CoA + H+  (cytosol)
   Genes: CDA72509.1
2. L-Phenylalanine:2-oxoglutarate aminotransferase (rxn00493_c0), EC 2.6.1.1, 2.6.1.5, 2.6.1.57
   2-Oxoglutarate + L-Phenylalanine ⇌ L-Glutamate + Phenylpyruvate  (cytosol)
   Genes: CDA73782.1 or CDA70295.1 or CDA73782.1 or CDA72694.1

Phosphonate and phosphinate metabolism
1. (2-Aminoethyl)phosphonate:pyruvate aminotransferase (rxn02900_c0), EC 2.6.1.37
   Ciliatine + Pyruvate ⇌ L-Alanine + Phosphonoacetaldehyde  (cytosol)
   Genes: CDA70189.1
2. 2-Phosphonoacetaldehyde phosphonohydrolase (rxn00537_c0), EC 3.11.1.1
   Phosphonoacetaldehyde + H2O → Phosphate + H+ + Acetaldehyde  (cytosol)
   Genes: CDA70190.1

L-lysine biosynthesis I
1. L-Aspartate-4-semialdehyde hydro-lyase (adding pyruvate and cyclizing) (rxn01644_c0), EC 4.2.1.52
   L-Aspartate4-semialdehyde + Pyruvate → Dihydrodipicolinate + 2 H2O + H+  (cytosol)
   Genes: CDA70102.1

1,3-propanediol biosynthesis (engineered)
1. D-glucose transport in via proton symport (rxn05573_c0)
   D-Glucose [extracellular space] + H+ [extracellular space] ⇌ D-Glucose [cytosol] + H+ [cytosol]
   Genes: CDA71197.1

superoxide radicals degradation
1. Superoxide:superoxide oxidoreductase (rxn00206_c0), EC 1.15.1.1
   O2 + H2O2 → 2 O2- + 2 H+  (cytosol)
   Genes: CDA70160.1

choline-O-sulfate degradation
1. Choline sulfate sulfohydrolase (rxn00756_c0), EC 3.1.6.6
   Choline sulfate + H2O → Sulfate + H+ + Choline  (cytosol)
   Genes: CDA72011.1

rubber biosynthesis
1. Farnesyl diphosphate:Isopentenyl diphosphate farnesyl cistransferase (rxn03843_c0), EC 2.5.1.-
   Isopentenyldiphosphate + Farnesyldiphosphate → trans,trans,cis-Geranylgeranyl diphosphate + PPi + H+  (cytosol)
   Genes: CDA70144.1

Butanoate metabolism
1. rxn02527 (rxn02527_c0), EC 1.1.1.-
   Butanal + NADH + H+ ⇌ n-Butanol + NAD  (cytosol)
   Genes: CDA71663.1 or CDA70999.1
2. Acetoacetate:CoA ligase (AMP-forming) (rxn00988_c0), EC 6.2.1.16
   ATP + CoA + Acetoacetate → Acetoacetyl-CoA + PPi + AMP + H+  (cytosol)
   Genes: CDA72831.1 or CDA70068.1 or CDA73312.1 or CDA72910.1

Glutathione metabolism
1. L-cysteinylglycine dipeptidase (rxn00650_c0), EC 3.4.11.1, 3.4.11.2, 3.4.11.23
   Cys-Gly + H2O ⇌ Glycine + L-Cysteine  (cytosol)
   Genes: CDA70743.1 or CDA71231.1

ATP biosynthesis
1. F(1)-ATPase (rxn08173_c0), EC 3.6.3.14, 7.1.2.2
   ADP [cytosol] + Phosphate [cytosol] + 4 H+ [extracellular space] ⇌ H2O [cytosol] + ATP [cytosol] + 3 H+ [cytosol]
   Genes: CDA73341.1 or (CDA73348.1 and CDA73334.1 and CDA73339.1 and CDA73362.1 and CDA73336.1 and CDA73350.1) or CDA73346.1 or CDA73344.1
2. coupling factors (F0, F1 and CF1) (rxn10042_c0), EC 3.6.3.14, 7.1.2.2
   ADP [cytosol] + Phosphate [cytosol] + 4 H+ [extracellular space] → H2O [cytosol] + ATP [cytosol] + 3 H+ [cytosol]

Tyrosine metabolism
1. 4-fumarylacetoacetate fumarylhydrolase (rxn00993_c0), EC 3.7.1.2
   Acetoacetate + H+ + Fumarate ⇌ Fumarylacetoacetate + H2O  (cytosol)
   Genes: CDA70570.1

D-Alanine metabolism
1. alanine racemase (rxn00283_c0), EC 5.1.1.1
   L-Alanine ⇌ D-Alanine  (cytosol)
   Genes: CDA70538.1
2. D-AlanineD-Alanine ligase (ADP-forming) (rxn00851_c0), EC 6.3.2.4
   ATP + 2 D-Alanine → ADP + Phosphate + H+ + Ala-Ala  (cytosol)
   Genes: CDA70604.1

aerobic respiration I (cytochrome c)
1. dihydronicotinamide adenine dinucleotide-coenzyme Q reductase (rxn08975_c0), EC 1.6.5.2, 1.6.5.3, 1.6.5.9
   NADH + H+ + Ubiquinone-8 → NAD + Ubiquinol-8  (cytosol)
   Genes: CDA71385.1
2. fumarate reductase complex (i.e. FRD, involved in anaerobic respiration, repressed in aerobic respiration) (rxn09272_c0), EC 1.3.5.1, 1.3.99.1
   Succinate + Ubiquinone-8 ⇌ Fumarate + Ubiquinol-8  (cytosol)
   Genes: CDA73407.1 or CDA73405.1 or CDA73406.1

Sulfur metabolism
1. adenosine 3',5'-bisphosphate,sulfite:oxidized-thioredoxin oxidoreductase (3'-phosphoadenosine-5'-phosphosulfate -forming) (rxn05239_c0), EC 1.8.4.8
   3-phosphoadenylylsulfate + trdrd → Adenosine 3-5-bisphosphate + H+ + Sulfite + trdox  (cytosol)
   Genes: CDA72222.1 or CDA69947.1 or CDA70686.1 or CDA72225.1 or CDA73157.1
2. hydrogen-sulfide:NADP+ oxidoreductase (rxn00623_c0), EC 1.8.1.2, 1.8.2.2
   3 NADPH + 3 H+ + Sulfite → 3 H2O + 3 NADP + H2S  (cytosol)

Glycerolipid metabolism
1. ATP:glycerol 3-phosphotransferase (rxn00615_c0), EC 2.7.1.30
   ATP + Glycerol → ADP + H+ + Glycerol-3-phosphate  (cytosol)
   Genes: CDA71353.1
2. Glycerol:NAD+ oxidoreductase (rxn00763_c0), EC 1.1.1.-, 1.1.1.1, 1.1.1.21
   NAD + Glycerol ⇌ NADH + H+ + D-Glyceraldehyde  (cytosol)
   Genes: CDA72509.1

Benzoate degradation
1. 4-Carboxymuconolactone carboxy-lyase (rxn02483_c0), EC 4.1.1.44
   4-Carboxymuconolactone + H+ → 3-oxoadipate-enol-lactone + CO2  (cytosol)
   Genes: CDA71824.1

beta-Alanine metabolism
1. L-aspartate 1-carboxy-lyase (beta-alanine-forming) (rxn00346_c0), EC 4.1.1.11, 4.1.1.15
   L-Aspartate + H+ → beta-Alanine + CO2  (cytosol)
   Genes: CDA70857.1
2. (R)-Pantoate:beta-alanine ligase (AMP-forming) (rxn01791_c0), EC 6.3.2.1
   ATP + beta-Alanine + Pantoate → PPi + AMP + 2 H+ + PAN  (cytosol)
   Genes: CDA70858.1

long-chain fatty acid activation
1. acyl-coenzyme A ligase (rxn09449_c0), EC 6.2.1.3
   ocdca + ATP + CoA → PPi + AMP + H+ + strcoa  (cytosol)
   Genes: CDA72831.1 or CDA70068.1 or CDA73312.1 or CDA72910.1
2. acyl-coenzyme A ligase (rxn05736_c0), EC 6.2.1.3
   Myristic acid + ATP + CoA → PPi + AMP + H+ + Myristoyl-CoA  (cytosol)
   Genes: CDA72831.1 or CDA70068.1 or CDA73312.1 or CDA72910.1

Aminobenzoate degradation
1. 4-Nitrophenyl phosphate phosphohydrolase (rxn02166_c0), EC 3.1.3.1, 3.1.3.2, 3.1.3.41
   4-Nitrophenyl phosphate + H2O → PNP + Phosphate  (cytosol)
   Genes: CDA71441.1 or CDA72896.1

9-decynoate biosynthesis
1. acyl-[acyl-carrier-protein] synthetase  (n-C10:0) (rxn08021_c0), EC 6.2.1.20
   ATP + Decanoate + ACP → PPi + AMP + H+ + Decanoyl-ACP  (cytosol)
   Genes: CDA73074.1

sedoheptulose bisphosphate bypass
1. ATP:Sedoheptulose 7-phosphate 1-phosphotransferase (rxn01343_c0), EC 2.7.1.11
   ATP + Sedoheptulose7-phosphate → ADP + H+ + Sedoheptulose 1,7-bisphosphate  (cytosol)
   Genes: CDA73069.1 or CDA69964.1 or CDA71125.1

superpathway of purine nucleotides de novo biosynthesis II
1. glycinamide ribonucleotide transformylase (rxn04783_c0), EC 2.1.2.-
   ATP + Formate + GAR → ADP + Phosphate + H+ + N-Formyl-GAR  (cytosol)
   Genes: CDA73171.1

Sphingolipid metabolism
1. Palmitoyl-CoA:L-serine C-palmitoyltransferase (decarboxylating) (rxn00948_c0), EC 2.3.1.50
   L-Serine + H+ + Palmitoyl-CoA → 3-Dehydrosphinganine + CoA + CO2  (cytosol)
   Genes: CDA70749.1

thiamine diphosphate biosynthesis I (E. coli)
1. thiamin phosphate synthase (rxn23043_c0), EC 2.5.1.3
   (2R,5Z)-4-methyl-5-[2-(phosphonatooxy)ethylidene]-2,5-dihydro-1,3-thiazole-2-carboxylate + 2 H+ + 4-Amino-2-methyl-5-diphosphomethylpyrimidine → CO2 + PPi + Thiamine phosphate  (cytosol)
   Genes: CDA72085.1

thiazole biosynthesis II (aerobic bacteria)
1. ATP:[ThiS] adenylyltransferase (rxn25839_c0), EC 2.7.7.73, 2.7.7.M15
   Adenylated-ThiS-Proteins + PPi → ATP + C-terminal Gly-Gly residue  (cytosol)
   Genes: CDA72094.1
2. thiazole synthase (rxn27289_c0), EC 2.8.1.10
   C-terminal Gly-Gly residue + 2 H2O + H+ + (2R,5Z)-4-methyl-5-[2-(phosphonatooxy)ethylidene]-2,5-dihydro-1,3-thiazole-2-carboxylate → Iminoglycine + C-terminal Gly-NH-CH(2)-C(O)SH residue + 1-deoxy-D-xylulose5-phosphate  (cytosol)
   Genes: CDA72086.1

biotin biosynthesis II
1. L-lysine:8-amino-7-oxononanoate aminotransferase (rxn40439_c0), EC 2.6.1.105
   L-Lysine + 8-Amino-7-oxononanoate ⇌ Allysine + 7-8-Diaminononanoate  (cytosol)
   Genes: CDA70561.1

thiazole biosynthesis I (facultative anaerobic bacteria)
1. rxn42709_c0, EC 4.1.99.19
   NADPH + S-Adenosyl-L-methionine + L-Tyrosine ⇌ p-Cresol + NADP + L-Methionine + 5'-Deoxyadenosine + Iminoglycine  (cytosol)
   Genes: CDA72091.1

pyruvate fermentation to acetate and lactate I
1. pyruvate:NAD+ 2-oxidoreductase (CoA-acetylating) (rxn00154_c0), EC 1.2.1.-, 1.2.1.M10, 1.2.4.1
   NAD + CoA + Pyruvate → NADH + CO2 + Acetyl-CoA  (cytosol)
   Genes: CDA71943.1

methylerythritol phosphate pathway I
1. rxn43581_c0, EC 1.17.7.3
   Oxidized-flavodoxins + H2O + 1-Hydroxy-2-methyl-2-butenyl 4-diphosphate ⇌ Reduced-flavodoxins + 2 H+ + 2-C-methyl-D-erythritol2-4-cyclodiphosphate  (cytosol)
   Genes: CDA72562.1

superpathway of fucose and rhamnose degradation
1. RXN0-5298 (rxn26305_c0), EC 5.1.3.-, 5.1.3.29
   6-deoxy-alpha-L-galactopyranose ⇌ 6-deoxy-beta-L-galactopyranose  (cytosol)
   Genes: CDA73384.1

lipoate biosynthesis and incorporation III (Bacillus)
1. octanoyl:GcvH transferase (rxn23336_c0), EC 2.3.1.181
   Gcv-H + Octanoyl-ACP ⇌ N(6)-octanoyl-L-lysine residue + H+ + ACP  (cytosol)
   Genes: CDA70165.1

glycogen degradation I
1. maltodextrin phosphorylase (rxn26127_c0), EC 2.4.1.1
   Phosphate + Maltotetraose → Glucose-1-phosphate + Amylotriose  (cytosol)
   Genes: CDA71171.1

Lysine degradation
1. 6-Amino-2-oxohexanoate cyclation (rxn02916_c0)
   2-Oxo-6-aminocaproate → delta1-Piperideine-2-carboxylate + H2O + H+  (cytosol)

Tryptophan metabolism
1. rxn02989 (rxn02989_c0)
   2-Amino-3-carboxymuconate semialdehyde → H2O + Quinolinate  (cytosol)

L-lysine degradation VII
1. RXN-8243 (rxn24718_c0)
   H2O2 + 2-Oxo-6-aminocaproate → 5-Aminopentanoate + H2O + CO2  (cytosol)

Lipid A-core biosynthesis (E. coli K-12)
1. heptosyltransferase I (LPS core synthesis) (rxn08710_c0), EC 2.4.-.-
   kdo2-lipid a + ADP-L-glycero-D-manno-heptose + 3 H+ → heptosyl-kdo2-lipidA + ADP  (cytosol)
2. heptosyltransferase II (LPS core synthesis) (rxn08711_c0), EC 2.-.-.-
   ADP-L-glycero-D-manno-heptose + heptosyl-kdo2-lipidA → ADP + heptosyl-heptosyl-kdo2-lipidA  (cytosol)

pyridoxal 5'-phosphate biosynthesis II
1. pyridoxal 5'-phosphate synthase (glutamine hydrolyzing) (rxn21635_c0), EC 4.3.3.6
   L-Glutamine + ribose-5-phosphate + Glyceraldehyde3-phosphate → 3 H2O + Phosphate + Pyridoxal phosphate + L-Glutamate + H+  (cytosol)

L-methionine biosynthesis I
1. rxn41492_c0
   Dehydroalanine → 2-iminiopropanoate  (cytosol)
2. rxn44493_c0
   H2O + 2-iminiopropanoate → NH3 + Pyruvate  (cytosol)

L-cysteine degradation II
1. rxn47875_c0
   L-Cysteine → H+ + H2S + Dehydroalanine  (cytosol)